Cardiolipin Biosynthesis CL(i-12:0/14:0/i-16:0/a-21:0) (SMP0676038)

Organism: Rattus norvegicus
Category: Metabolite Pathway / Metabolic
Propagated by homology from SMP0231181

Description
Cardiolipin (CL) is an important component of the inner mitochondrial membrane where it constitutes about 20% of the total lipid composition. It is essential for the optimal function of numerous enzymes that are involved in mitochondrial energy metabolism (Wikipedia). Cardiolipin biosynthesis occurs mainly in the mitochondria, but there also exists an alternative synthesis route for CDP-diacylglycerol that takes place in the endoplasmic reticulum. This second route may supplement this pathway. All membrane-localized enzymes are coloured dark green in the image. First, dihydroxyacetone phosphate (or glycerone phosphate) from glycolysis is used by the cytosolic enzyme glycerol-3-phosphate dehydrogenase [NAD(+)] to synthesize sn-glycerol 3-phosphate. Second, the mitochondrial outer membrane enzyme glycerol-3-phosphate acyltransferase esterifies an acyl-group to the sn-1 position of sn-glycerol 3-phosphate to form 1-acyl-sn-glycerol 3-phosphate (lysophosphatidic acid or LPA). Third, the enzyme 1-acyl-sn-glycerol-3-phosphate acyltransferase converts LPA into phosphatidic acid (PA or 1,2-diacyl-sn-glycerol 3-phosphate) by esterifying an acyl-group to the sn-2 position of the glycerol backbone. PA is then transferred to the inner mitochondrial membrane to continue cardiolipin synthesis. Fourth, magnesium-dependent phosphatidate cytidylyltransferase catalyzes the conversion of PA into CDP-diacylglycerol. Fifth, CDP-diacylglycerol--glycerol-3-phosphate 3-phosphatidyltransferase synthesizes phosphatidylglycerophosphate (PGP). Sixth, phosphatidylglycerophosphatase and protein-tyrosine phosphatase dephosphorylates PGP to form phosphatidylglycerol (PG). Last, cardiolipin synthase catalyzes the synthesis of cardiolipin by transferring a phosphatidyl group from a second CDP-diacylglycerol to PG. It requires a divalent metal cation cofactor.

References
PMID 15057822, PMID 22673903, PMID 15489334, PMID 15632090